Organism: Mus musculus
Category: Metabolic

Steps
1. NADH + Dihydroxyacetone phosphate + Hydrogen Ion => NAD + Glycerol 3-phosphate; enzyme: Glycerol-3-phosphate dehydrogenase [NAD(+)], cytoplasmic (Gpd1)
2. Docosanoyl-CoA + Glycerol 3-phosphate => Coenzyme A + LPA(22:0/0:0); enzyme: Glycerol-3-phosphate acyltransferase 1, mitochondrial (Gpam)
3. Transport: LPA(22:0/0:0) [Mitochondrial Outer Membrane] => LPA(22:0/0:0) [Endoplasmic Reticulum Membrane]
4. Tetradecanoyl-CoA + LPA(22:0/0:0) => Coenzyme A + PA(22:0/14:0); enzyme: 1-acyl-sn-glycerol-3-phosphate acyltransferase beta (Agpat2)
5. Water + PA(22:0/14:0) => DG(22:0/14:0/0:0) + Phosphate; enzyme: Phosphatidate phosphatase LPIN1 (Lpin1)
6. DG(22:0/14:0/0:0) + Isoeicosanoyl-CoA => Coenzyme A + TG(22:0/14:0/i-20:0); enzyme: Diacylglycerol O-acyltransferase 1 (Dgat1)

Linked pathways
Glycolysis via Dihydroxyacetone phosphate

Proteins
Diacylglycerol O-acyltransferase 1 (Dgat1, Q9Z2A7); Glycerol-3-phosphate acyltransferase 1, mitochondrial (Gpam, Q61586); Phosphatidate phosphatase LPIN1 (Lpin1, Q91ZP3); 1-acyl-sn-glycerol-3-phosphate acyltransferase beta (Agpat2, Q8K3K7); Glycerol-3-phosphate dehydrogenase [NAD(+)], cytoplasmic (Gpd1, P13707)

Metabolites
Coenzyme A; DG(22:0/14:0/0:0); Dihydroxyacetone phosphate; Docosanoyl-CoA; Glycerol 3-phosphate; Hydrogen Ion; Isoeicosanoyl-CoA; LPA(22:0/0:0); NAD; NADH; PA(22:0/14:0); Phosphate; TG(22:0/14:0/i-20:0); Tetradecanoyl-CoA; Water

Summary
A triglyceride (TG, triacylglycerol, TAG, or triacylglyceride) is an ester derived from glycerol and three fatty acids. Triglycerides are the main constituents of body fat in humans and other animals, as well as vegetable fat. They are also present in the blood to enable the bidirectional transference of adipose fat and blood glucose from the liver, and are a major component of human skin oils (Wikipedia). De novo biosynthesis of triglycerides is also known as the phosphatidic acid pathway, and it is mainly associated with the liver and adipose tissue. All membrane-localized enzymes are coloured dark green in the image. First, dihydroxyacetone phosphate (or glycerone phosphate) from glycolysis is used by the cytosolic enzyme glycerol-3-phosphate dehydrogenase [NAD(+)] to synthesize sn-glycerol 3-phosphate. Second, the mitochondrial outer membrane enzyme glycerol-3-phosphate acyltransferase esterifies an acyl-group to the sn-1 position of sn-glycerol 3-phosphate to form 1-acyl-sn-glycerol 3-phosphate (lysophosphatidic acid or LPA). The next three steps are localized to the endoplasmic reticulum membrane. The enzyme 1-acyl-sn-glycerol-3-phosphate acyltransferase converts LPA into phosphatidic acid (1,2-diacyl-sn-glycerol 3-phosphate) by esterifying an acyl-group to the sn-2 position of the glycerol backbone. Next, magnesium-dependent phosphatidate phosphatase catalyzes the conversion of phosphatidic acid into diacylglycerol. Last, the enzyme diacylglycerol O-acyltransferase synthesizes triacylglycerol from diacylglycerol and a fatty acyl-CoA.

Pathway: De Novo Triacylglycerol Biosynthesis TG(22:0/14:0/i-20:0) (SMP0102495, PW103535)